Organism: Bos taurus
Category: Metabolite Pathway / Metabolic

Reactions and transport
1. NADH + Dihydroxyacetone phosphate + Hydrogen Ion => NAD + Glycerol 3-phosphate; catalysed by Glycerol-3-phosphate dehydrogenase [NAD(+)], cytoplasmic (GPD1)
2. Eicosadienoyl-CoA + Glycerol 3-phosphate => Coenzyme A + LPA(20:2(11Z,14Z)/0:0); catalysed by Dihydroxyacetone phosphate acyltransferase (GNPAT)
3. Transport: LPA(20:2(11Z,14Z)/0:0) [Mitochondrial Outer Membrane] => LPA(20:2(11Z,14Z)/0:0) [Endoplasmic Reticulum Membrane]
4. Dihomo-gamma-Linolenoyl-CoA + LPA(20:2(11Z,14Z)/0:0) => Coenzyme A + PA(20:2(11Z,14Z)/20:3(8Z,11Z,14Z)); catalysed by 1-acyl-sn-glycerol-3-phosphate acyltransferase alpha (AGPAT1)
5. Water + PA(20:2(11Z,14Z)/20:3(8Z,11Z,14Z)) => DG(20:2(11Z,14Z)/20:3(8Z,11Z,14Z)/0:0) + Phosphate; catalysed by Lipin 1 (LPIN1)
6. Docosanoyl-CoA + DG(20:2(11Z,14Z)/20:3(8Z,11Z,14Z)/0:0) => Coenzyme A + TG(20:2(11Z,14Z)/20:3(8Z,11Z,14Z)/22:0); catalysed by Diacylglycerol O-acyltransferase 1 (DGAT1)

Linked pathways
Glycolysis via Dihydroxyacetone phosphate

Proteins
Glycerol-3-phosphate dehydrogenase [NAD(+)], cytoplasmic (GPD1, Q5EA88); Dihydroxyacetone phosphate acyltransferase (GNPAT, A4IF87); Lipin 1 (LPIN1, E1BPE8); Diacylglycerol O-acyltransferase 1 (DGAT1, Q8MK44); 1-acyl-sn-glycerol-3-phosphate acyltransferase alpha (AGPAT1, Q95JH2)

Metabolites
Coenzyme A; DG(20:2(11Z,14Z)/20:3(8Z,11Z,14Z)/0:0); Dihomo-gamma-Linolenoyl-CoA; Dihydroxyacetone phosphate; Docosanoyl-CoA; Eicosadienoyl-CoA; Glycerol 3-phosphate; Hydrogen Ion; LPA(20:2(11Z,14Z)/0:0); NAD; NADH; PA(20:2(11Z,14Z)/20:3(8Z,11Z,14Z)); Phosphate; TG(20:2(11Z,14Z)/20:3(8Z,11Z,14Z)/22:0); Water

Summary
A triglyceride (TG, triacylglycerol, TAG, or triacylglyceride) is an ester derived from glycerol and three fatty acids. Triglycerides are the main constituents of body fat in humans and other animals, as well as vegetable fat. They are also present in the blood to enable the bidirectional transference of adipose fat and blood glucose from the liver, and are a major component of human skin oils (Wikipedia). De novo biosynthesis of triglycerides is also known as the phosphatidic acid pathway, and it is mainly associated with the liver and adipose tissue. All membrane-localized enzymes are coloured dark green in the image. First, dihydroxyacetone phosphate (or glycerone phosphate) from glycolysis is used by the cytosolic enzyme glycerol-3-phosphate dehydrogenase [NAD(+)] to synthesize sn-glycerol 3-phosphate. Second, the mitochondrial outer membrane enzyme glycerol-3-phosphate acyltransferase esterifies an acyl-group to the sn-1 position of sn-glycerol 3-phosphate to form 1-acyl-sn-glycerol 3-phosphate (lysophosphatidic acid or LPA). The next three steps are localized to the endoplasmic reticulum membrane. The enzyme 1-acyl-sn-glycerol-3-phosphate acyltransferase converts LPA into phosphatidic acid (1,2-diacyl-sn-glycerol 3-phosphate) by esterifying an acyl-group to the sn-2 position of the glycerol backbone. Next, magnesium-dependent phosphatidate phosphatase catalyzes the conversion of phosphatidic acid into diacylglycerol. Last, the enzyme diacylglycerol O-acyltransferase synthesizes triacylglycerol from diacylglycerol and a fatty acyl-CoA.

References
PMID 8944226, PMID 16305752, PMID 11860120, PMID 19393038, PMID 11827942, PMID 12077321

Pathway: De Novo Triacylglycerol Biosynthesis TG(20:2(11Z,14Z)/20:3(8Z,11Z,14Z)/22:0) (SMP0076504, PW077520)